Nitrogen cycle - Mycolicibacterium aichiense
KEGG pathway maic01310
Organism: Mycolicibacterium aichiense (Prokaryotes > Bacteria > Actinomycetota > Mycolicibacterium)
The steps and any description are KEGG's general ones. This genome's genes are matched to them by orthology.
Class: Pathway map

## Reactions
Nitrite => Ammonia. Ammonia + 3 NAD+ + 2 H2O <=> Nitrite + 3 NADH + 3 H+ (R00787, EC 1.7.1.15). Catalysed by nitrite reductase (NADH) large subunit: MAIC_24850; nitrite reductase (NADH) small subunit: MAIC_24860.
